Cardiolipin Biosynthesis CL(13:0/13:0/21:0/25:0) (SMP0225212)

Organism: Homo sapiens
Category: Metabolite Pathway / Metabolic

Description
Cardiolipin (CL) is an important component of the inner mitochondrial membrane where it constitutes about 20% of the total lipid composition. It is essential for the optimal function of numerous enzymes that are involved in mitochondrial energy metabolism (Wikipedia). Cardiolipin biosynthesis occurs mainly in the mitochondria, but there also exists an alternative synthesis route for CDP-diacylglycerol that takes place in the endoplasmic reticulum. This second route may supplement this pathway. All membrane-localized enzymes are coloured dark green in the image. First, dihydroxyacetone phosphate (or glycerone phosphate) from glycolysis is used by the cytosolic enzyme glycerol-3-phosphate dehydrogenase [NAD(+)] to synthesize sn-glycerol 3-phosphate. Second, the mitochondrial outer membrane enzyme glycerol-3-phosphate acyltransferase esterifies an acyl-group to the sn-1 position of sn-glycerol 3-phosphate to form 1-acyl-sn-glycerol 3-phosphate (lysophosphatidic acid or LPA). Third, the enzyme 1-acyl-sn-glycerol-3-phosphate acyltransferase converts LPA into phosphatidic acid (PA or 1,2-diacyl-sn-glycerol 3-phosphate) by esterifying an acyl-group to the sn-2 position of the glycerol backbone. PA is then transferred to the inner mitochondrial membrane to continue cardiolipin synthesis. Fourth, magnesium-dependent phosphatidate cytidylyltransferase catalyzes the conversion of PA into CDP-diacylglycerol. Fifth, CDP-diacylglycerol--glycerol-3-phosphate 3-phosphatidyltransferase synthesizes phosphatidylglycerophosphate (PGP). Sixth, phosphatidylglycerophosphatase and protein-tyrosine phosphatase dephosphorylates PGP to form phosphatidylglycerol (PG). Last, cardiolipin synthase catalyzes the synthesis of cardiolipin by transferring a phosphatidyl group from a second CDP-diacylglycerol to PG. It requires a divalent metal cation cofactor.

References
PMID 16678169, PMID 21173190, PMID 22409430, PMID 18238778, PMID 16460752, PMID 24549054, PMID 7772607, PMID 14702039, PMID 17974005